B_thetaiotaomicron_VPI5482 (cumbof/muODE): guanosine ribonucleotides de novo biosynthesis
Organism: an organism or community that the file does not name
19 reactions and 5 genes.

- ATP + 2'-Deoxy-5-hydroxymethylcytidine-5'-diphosphate <-> ADP + 2'-Deoxy-5-hydroxymethylcytidine-5'-triphosphate in the cytosol. ATP:2'-deoxy-5-hydroxymethylcytidine-5'-diphosphate phosphotransferase (EC 2.7.4.6), encoded by NC_004663_1_4028. KEGG R00139; MetaNetX MNXR106405.
- ATP + UDP <-> ADP + UTP in the cytosol. ATP:UDP phosphotransferase (EC 2.7.4.6), encoded by NC_004663_1_4028. KEGG R00156; MetaNetX MNXR101935.
- ATP + GDP <-> ADP + GTP in the cytosol. ATP:GDP phosphotransferase (EC 2.7.4.6), encoded by NC_004663_1_4028. KEGG R00330; MetaNetX MNXR96119.
- ATP + NDP <-> ADP + NTP in the cytosol. ATP:nucleoside-diphosphate phosphotransferase (EC 2.7.4.6), encoded by NC_004663_1_4028. KEGG R00331; MetaNetX MNXR106478.
- ATP + CDP <-> ADP + CTP in the cytosol. ATP:CDP phosphotransferase (EC 2.7.4.6), encoded by NC_004663_1_4028. KEGG R00570; MetaNetX MNXR101936.
- ATP + IDP <-> ADP + ITP in the cytosol. ATP:IDP phosphotransferase (EC 2.7.4.6), encoded by NC_004663_1_4028. KEGG R00722; MetaNetX MNXR101941.
- H2O + NAD + IMP <-> H+ + NADH + XMP in the cytosol. IMP:NAD+ oxidoreductase (EC 1.1.1.205), encoded by NC_004663_1_3949. KEGG R01130; MetaNetX MNXR100830.
- ATP + NH3 + XMP -> 3 H+ + AMP + PPi + GMP in the cytosol. Xanthosine-5'-phosphate:ammonia ligase (AMP-forming) (EC 6.3.5.2), encoded by NC_004663_1_2478 or NC_004663_1_4377. KEGG R01230; MetaNetX MNXR100383.
- H+ + ATP + GMP <-> ADP + GDP in the cytosol. ATP:GMP phosphotransferase (EC 2.7.4.8), encoded by NC_004663_1_2062. KEGG R00332; MetaNetX MNXR100144.
- H2O + ATP + L-Glutamine + XMP -> 3 H+ + AMP + L-Glutamate + PPi + GMP in the cytosol. Xanthosine-5'-phosphate:L-glutamine amido-ligase (AMP-forming) (EC 6.3.5.2), encoded by NC_004663_1_2478 or NC_004663_1_4377. KEGG R01231; MetaNetX MNXR100384.
- ATP + dADP <-> ADP + dATP in the cytosol. ATP:dADP phosphotransferase (EC 2.7.4.6), encoded by NC_004663_1_4028. KEGG R01137; MetaNetX MNXR101940.
- H+ + ATP + dGMP <-> ADP + dGDP in the cytosol. ATP:(d)GMP phosphotransferase (EC 2.7.4.8), no gene assigned. KEGG R02090; MetaNetX MNXR97320.
- ATP + dGDP <-> ADP + dGTP in the cytosol. ATP:dGDP phosphotransferase (EC 2.7.4.6), encoded by NC_004663_1_4028. KEGG R01857; MetaNetX MNXR96118.
- ATP + dTDP <-> ADP + TTP in the cytosol. ATP:dTDP phosphotransferase (EC 2.7.4.6), encoded by NC_004663_1_4028. KEGG R02093; MetaNetX MNXR101937.
- ATP + dCDP <-> ADP + dCTP in the cytosol. ATP:dCDP phosphotransferase (EC 2.7.4.6), encoded by NC_004663_1_4028. KEGG R02326; MetaNetX MNXR101939.
- ATP + dUDP <-> ADP + dUTP in the cytosol. ATP:dUDP phosphotransferase (EC 2.7.4.6), encoded by NC_004663_1_4028. KEGG R02331; MetaNetX MNXR101938.
- ATP + dIDP <-> ADP + dITP in the cytosol. ATP:dIDP phosphotransferase (EC 2.7.4.6), encoded by NC_004663_1_4028. KEGG R03530; MetaNetX MNXR101934.
- H2O + NAD + 6-Thioinosine 5'-monophosphate <-> H+ + NADH + 6-Thioxanthine 5'-monophosphate in the cytosol. 6-thioinosine 5'-monophosphate:NAD+ oxidoreductase (EC 1.1.1.205), encoded by NC_004663_1_3949. KEGG R08240; MetaNetX MNXR95106.
- H2O + ATP + L-Glutamine + 6-Thioxanthine 5'-monophosphate -> 3 H+ + AMP + L-Glutamate + PPi + 6-Thioguanosine monophosphate in the cytosol. 6-thioxanthine 5'-monophosphate:L-glutamine amido-ligase (AMP-forming) (EC 6.3.5.2), encoded by NC_004663_1_2478 or NC_004663_1_4377. KEGG R08244; MetaNetX MNXR95107.